One subsystem of Sphingomonas sp. Leaf34 (dtriadis/ModelSEEDpy), a genome-scale metabolic model of Sphingomonas sp. Leaf34: 10 reactions and 8 genes.
The model file names no subsystems; reactions are grouped by the subsystem or pathway that their identifiers have in BiGG, VMH, KEGG or MetaCyc, so a group may be only a fragment of its pathway.

reaction | equation | compartment | EC | gene rule | PMID
5-methyltetrahydrofolate:NADP+ oxidoreductase | NADP + 5-Methyltetrahydrofolate <-> NADPH + H+ + 5-10-Methylenetetrahydrofolate | cytosol | 1.5.1.20 | ASF00_RS12010 | -
5,10-methylenetetrahydrofolate:NADP+ oxidoreductase | NADP + 5-10-Methylenetetrahydrofolate <-> NADPH + 5-10-Methenyltetrahydrofolate | cytosol | 1.5.1.5 | ASF00_RS03645 | -
5,10-Methenyltetrahydrofolate 5-hydrolase(decyclizing) | H2O + 5-10-Methenyltetrahydrofolate <-> H+ + 10-Formyltetrahydrofolate | cytosol | 3.5.4.9 | ASF00_RS03645 | -
rxn03005 | 2 H+ + Tetrahydrofolate + N-Formyl-GAR <-> H2O + 5-10-Methenyltetrahydrofolate + GAR | cytosol | 2.1.2.2 | ASF00_RS06525 | -
S-Aminomethyldihydrolipoylprotein:(6S)-tetrahydrofolate aminomethyltransferase (ammonia-forming) | H2O + 5-10-Methenyltetrahydrofolate <-> H+ + 5-Formyltetrahydrofolate | cytosol | 2.1.2.10 | ASF00_RS17110 | -
5-Formyltetrahydrofolate cyclo-ligase (ADP-forming) | ATP + 5-Formyltetrahydrofolate -> ADP + Phosphate + 5-10-Methenyltetrahydrofolate | cytosol | 6.3.3.2 | ASF00_RS09650 | -
5-methyltetrahydrofolate:NAD+ oxidoreductase | NAD + 5-Methyltetrahydrofolate <-> NADH + H+ + 5-10-Methylenetetrahydrofolate | cytosol | 1.5.1.20 | ASF00_RS12010 | -
Formate:tetrahydrofolate ligase (ADP-forming) | ATP + Formate + Tetrahydrofolate -> ADP + Phosphate + 10-Formyltetrahydrofolate | cytosol | 6.3.4.3 | ASF00_RS06380 | -
5,6,7,8-Tetrahydrofolate:NADP+ oxidoreductase | NADP + Tetrahydrofolate <-> NADPH + H+ + Dihydrofolate | cytosol | 1.5.1.3 | ASF00_RS11800 or ASF00_RS15300 | -
Dihydrofolate:NADP+ oxidoreductase | NADP + Dihydrofolate <-> NADPH + H+ + Folate | cytosol | 1.5.1.3 | ASF00_RS11800 or ASF00_RS15300 | -

Genes: ASF00_RS12010, ASF00_RS03645, ASF00_RS09650, ASF00_RS06380, ASF00_RS06525, ASF00_RS17110, ASF00_RS11800, ASF00_RS15300

Subsystem: One carbon pool by folate